Lactobacillus iners LEAF 2062A-h1 (Tjmoutinho/Lactobacillus): Lysine biosynthesis
Organism: Lactobacillus iners
3 reactions.
The model file names no subsystems; reactions are grouped by the subsystem or pathway that their identifiers have in BiGG, VMH, KEGG or MetaCyc, so a group may be only a fragment of its pathway.

1. rxn03012, EC 3.5.99.-
   L-2-Amino-6-oxopimelate → H2O + H+ + tetrahydrodipicolinate  (cytosol)

2. UDP-N-acetylmuramoyl-L-alanyl-D-glutamate:(L)-meso-2,6-diaminoheptanedioate gamma-ligase (ADP-forming), EC 6.3.2.13
   ATP + meso-2,6-Diaminopimelate + UDP-N-acetylmuramoyl-L-alanyl-D-glutamate → ADP + Phosphate + H+ + UDP-N-acetylmuramoyl-L-alanyl-D-gamma-glutamyl-meso-2-6-diaminopimelate  (cytosol)

3. UDP-N-acetylmuramoyl-L-alanyl-D-glutamyl-meso-2,6-diaminoheptanedioate:D-alanyl-D-alanine ligase(ADP-forming), EC 6.3.2.10, 6.3.2.15
   ATP + Ala-Ala + UDP-N-acetylmuramoyl-L-alanyl-D-gamma-glutamyl-meso-2-6-diaminopimelate → ADP + Phosphate + H+ + UDP-N-acetylmuramoyl-L-alanyl-D-glutamyl-6-carboxy-L-lysyl-D-alanyl- D-alanine  (cytosol)